One subsystem of GCA_002959915.1 (dienerlab/2026_strain_course), a genome-scale metabolic model of an organism or community that the file does not name: 23 reactions and 4 genes.

- ATP + Acetate <=> ADP + Acetylphosphate in the cytosol. ATP:acetate phosphotransferase (EC 2.7.2.1), encoded by PPDE01000008_1_647. KEGG R00315; MetaNetX MNXR95269.
- NAD + Ethanol <=> H+ + NADH + Acetaldehyde in the cytosol. Ethanol:NAD+ oxidoreductase (EC 1.1.1.1), encoded by PPDE01000009_1_109. KEGG R00754; MetaNetX MNXR95725.
- Phosphate + Propionyl-CoA <=> CoA + Propionyl phosphate in the cytosol. propanoyl-CoA:phosphate propanoyltransferase (EC 2.3.1.222), encoded by PPDE01000009_1_52. KEGG R00921; MetaNetX MNXR102416.
- ATP + Propionate <=> ADP + Propionyl phosphate in the cytosol. ATP:propanoate phosphotransferase (EC 2.7.2.15, 2.7.2.1), encoded by PPDE01000008_1_647. KEGG R01353; MetaNetX MNXR106946.
- NAD + Glycerol <=> H+ + NADH + D-Glyceraldehyde in the cytosol. Glycerol:NAD+ oxidoreductase (EC 1.1.1.21), encoded by PPDE01000003_1_46 or PPDE01000009_1_109. KEGG R01036; MetaNetX MNXR95709.
- ATP + Butyrate <=> ADP + Butanoylphosphate in the cytosol. ATP:butanoate 1-phosphotransferase (EC 2.7.2.7, 2.7.2.1, 2.7.2.15, 2.7.2.14), no gene assigned. KEGG R01688; MetaNetX MNXR107122.
- NAD + Retinol <=> H+ + NADH + Retinal in the cytosol. Retinol:NAD+ oxidoreductase (EC 1.1.1.1), encoded by PPDE01000009_1_109. KEGG R02124; MetaNetX MNXR103439.
- NADH + Mevaldate => NAD + Mevalonic acid in the cytosol. (R)-Mevalonate:NAD+ oxidoreductase (EC 1.1.1.1), encoded by PPDE01000009_1_109. KEGG R02246; MetaNetX MNXR107403.
- H+ + NADH + Propanal <=> NAD + Optal in the cytosol. Propane-1,3-diol:NAD+ 1-oxidoreductase (EC 1.1.1.1), encoded by PPDE01000009_1_109. KEGG R02377; MetaNetX MNXR95727.
- NAD + 2-phenylethanol <=> H+ + NADH + alpha-Tolualdehyde in the cytosol. Phenylethylalcohol:NAD+ oxidoreductase (EC 1.1.1.1), encoded by PPDE01000009_1_109. KEGG R02611; MetaNetX MNXR95722.
- H+ + ATP + Isobutyrate <=> ADP + 2-Methylpropionyl phosphate in the cytosol. ATP:branched-chain-fatty-acid 1-phosphotransferase (EC 2.7.2.7, 2.7.2.1, 2.7.2.15, 2.7.2.14), no gene assigned. KEGG R04002; MetaNetX MNXR108581.
- NAD + Tyrosol <=> H+ + NADH + 4-Hydroxyphenylacetaldehyde in the cytosol. 4-Hydroxyphenylethanol:NAD+ oxidoreductase (EC 1.1.1.1), encoded by PPDE01000009_1_109. KEGG R04304; MetaNetX MNXR108795.
- NAD + 5beta-Cholestane-3alpha,7alpha,26-triol <=> H+ + NADH + 3alpha,7alpha-Dihydroxy-5beta-cholestan-26-al in the cytosol. rxn03282 (EC 1.1.1.1), encoded by PPDE01000009_1_109. KEGG R04805; MetaNetX MNXR109129.
- NAD + 3,4-Dihydroxyphenylethyleneglycol <=> H+ + NADH + 3,4-Dihydroxymandelaldehyde in the cytosol. 3,4-Dihydroxyphenylethyleneglycol:NAD+ oxidoreductase (EC 1.1.1.1), encoded by PPDE01000009_1_109. KEGG R04880; MetaNetX MNXR94833.
- NAD + Isoamyl alcohol <=> H+ + NADH + 3-Methylbutanal in the cytosol. 3-Methylbutanol:NAD(P) oxidoreductase (EC 1.1.1.1), encoded by PPDE01000009_1_109. MetaNetX MNXR95720.
- NAD + 1-Naphthalenemethanol <=> H+ + NADH + 1-Naphthaldehyde in the cytosol. 1-hydroxymethylnaphthalene:NAD+ oxidoreductase (EC 1.1.1.1), encoded by PPDE01000009_1_109. KEGG R06917; MetaNetX MNXR110642.
- NAD + (2-Naphthyl)methanol <=> H+ + NADH + 2-Naphthaldehyde in the cytosol. (2-naphthyl)methanol:NAD+ oxidoreductase (EC 1.1.1.1), encoded by PPDE01000009_1_109. KEGG R06927; MetaNetX MNXR110652.
- H+ + NADH + Chloral hydrate => H2O + NAD + Trichloroethanol in the cytosol. Trichloroethanol:NAD+ oxidoreductase (EC 1.1.1.1), encoded by PPDE01000009_1_109. KEGG R07105; MetaNetX MNXR110813.
- H+ + NADH + Aldophosphamide <=> NAD + Alcophosphamide in the cytosol. alcophosphamide:NAD+ oxidoreductase (EC 1.1.1.1), encoded by PPDE01000009_1_109. KEGG R08281; MetaNetX MNXR111836.
- NAD + 2-Phenyl-1,3-propanediol monocarbamate <=> H+ + NADH + 3-Carbamoyl-2-phenylpropionaldehyde in the cytosol. 2-phenyl-1,3-propanediol monocarbamate:NAD+ oxidoreductase (EC 1.1.1.1), encoded by PPDE01000009_1_109. KEGG R08306; MetaNetX MNXR111858.
- NAD + 4-Hydroxy-5-phenyltetrahydro-1,3-oxazin-2-one <=> H+ + NADH + 5-Phenyl-1,3-oxazinane-2,4-dione in the cytosol. 4-hydroxy-5-phenyltetrahydro-1,3-oxazin-2-one:NAD+ oxidoreductase (EC 1.1.1.1), encoded by PPDE01000009_1_109. KEGG R08310; MetaNetX MNXR111862.
- NAD + trans-3-Chloro-2-propene-1-ol <=> H+ + NADH + 3-Chloroallyl aldehyde in the cytosol. trans-3-Chloro-2-propene-1-ol:NAD+ oxidoreductase (EC 1.1.1.1), encoded by PPDE01000009_1_109. KEGG R05233; MetaNetX MNXR109409.
- NAD + cis-3-Chloro-2-propene-1-ol <=> H+ + NADH + cis-3-Chloroallyl aldehyde in the cytosol. cis-3-Chloro-2-propene-1-ol:NAD+ oxidoreductase (EC 1.1.1.1), encoded by PPDE01000009_1_109. KEGG R05234; MetaNetX MNXR109410.

Genes: PPDE01000008_1_647, PPDE01000009_1_109, PPDE01000009_1_52, PPDE01000003_1_46

Subsystem: (S)-propane-1,2-diol degradation